One subsystem of iJL208 with inactive CHTNDAe (jclachance/iJL208), a genome-scale metabolic model of an organism or community that the file does not name: 17 reactions and 7 genes.

1. aminopeptidase
   L-alanyl-L-aspartate + H2O <-> L-Alanine + L-Aspartate  (cytosol)
   Genes: Mfl056 or (pepA [Mfl070] and pepA [Mfl071] and pepA [Mfl072]) or map [Mfl145] or Mfl241 or Mfl379

2. aminopeptidase
   H2O + met-L-ala-L <-> L-Alanine + L-Methionine  (cytosol)
   Genes: Mfl056 or (pepA [Mfl070] and pepA [Mfl071] and pepA [Mfl072]) or map [Mfl145] or Mfl241 or Mfl379

3. aminopeptidase
   ala-L-gln-L + H2O <-> L-Alanine + L-Glutamine  (cytosol)
   Genes: Mfl056 or (pepA [Mfl070] and pepA [Mfl071] and pepA [Mfl072]) or map [Mfl145] or Mfl241 or Mfl379

4. aminopeptidase
   ala-L-glu-L + H2O <-> L-Alanine + L-Glutamate  (cytosol)
   Genes: Mfl056 or (pepA [Mfl070] and pepA [Mfl071] and pepA [Mfl072]) or map [Mfl145] or Mfl241 or Mfl379

5. aminopeptidase
   L-alanylglycine + H2O <-> L-Alanine + Glycine  (cytosol)
   Genes: Mfl056 or (pepA [Mfl070] and pepA [Mfl071] and pepA [Mfl072]) or map [Mfl145] or Mfl241 or Mfl379

6. aminopeptidase
   Alanylhistidine + H2O <-> L-Alanine + L-Histidine  (cytosol)
   Genes: Mfl056 or (pepA [Mfl070] and pepA [Mfl071] and pepA [Mfl072]) or map [Mfl145] or Mfl241 or Mfl379

7. aminopeptidase
   N-L-Alanyl-L-leucine + H2O <-> L-Alanine + L-Leucine  (cytosol)
   Genes: Mfl056 or (pepA [Mfl070] and pepA [Mfl071] and pepA [Mfl072]) or map [Mfl145] or Mfl241 or Mfl379

8. aminopeptidase
   N-L-alanyl-L-threonine + H2O <-> L-Alanine + L-Threonine  (cytosol)
   Genes: Mfl056 or (pepA [Mfl070] and pepA [Mfl071] and pepA [Mfl072]) or map [Mfl145] or Mfl241 or Mfl379

9. aminopeptidase
   glycyl-L-glutamic acid + H2O <-> L-Glutamate + Glycine  (cytosol)
   Genes: Mfl056 or (pepA [Mfl070] and pepA [Mfl071] and pepA [Mfl072]) or map [Mfl145] or Mfl241 or Mfl379

10. aminopeptidase
   N-Glycyl-L-methionine + H2O <-> Glycine + L-Methionine  (cytosol)
   Genes: Mfl056 or (pepA [Mfl070] and pepA [Mfl071] and pepA [Mfl072]) or map [Mfl145] or Mfl241 or Mfl379

11. aminopeptidase
   N-glycyl-L-aspartic acid + H2O <-> L-Aspartate + Glycine  (cytosol)
   Genes: Mfl056 or (pepA [Mfl070] and pepA [Mfl071] and pepA [Mfl072]) or map [Mfl145] or Mfl241 or Mfl379

12. aminopeptidase
   L-Proline, 1-glycyl- + H2O <-> Glycine + L-Proline  (cytosol)
   Genes: Mfl056 or (pepA [Mfl070] and pepA [Mfl071] and pepA [Mfl072]) or map [Mfl145] or Mfl241 or Mfl379

13. aminopeptidase
   glycyl-L-asparagine + H2O <-> L-Asparagine + Glycine  (cytosol)
   Genes: Mfl056 or (pepA [Mfl070] and pepA [Mfl071] and pepA [Mfl072]) or map [Mfl145] or Mfl241 or Mfl379

14. aminopeptidase
   L-Glycylglutamine + H2O <-> L-Glutamine + Glycine  (cytosol)
   Genes: Mfl056 or (pepA [Mfl070] and pepA [Mfl071] and pepA [Mfl072]) or map [Mfl145] or Mfl241 or Mfl379

15. glycine hydroxymethyltransferase, reversible, EC 2.1.2.1
   L-Serine + 5,6,7,8-Tetrahydrofolate <-> Glycine + H2O + 5,10-Methylenetetrahydrofolate  (cytosol)
   Genes: glyA [Mfl106]

16. membrane alanyl aminopeptidase
   Cys-Gly + H2O <-> L-Cysteine + Glycine  (cytosol)

17. pyrroline-5-carboxylate reductase, EC 1.5.1.2
   1-Pyrroline-5-carboxylate + 2 H+ + Nicotinamide adenine dinucleotide phosphate - reduced -> Nicotinamide adenine dinucleotide phosphate + L-Proline  (cytosol)
   Genes: Mfl045

Subsystem: Amino acid salvage